One subsystem of Genome-scale model of Yarrowia lipolytica W29 (yhong075-sketch/iyali26_gem), a genome-scale metabolic model of Yarrowia lipolytica: 26 reactions and 29 genes.

1. acetyl-CoA synthetase nuclear, EC 6.2.1.1
   acetate + ATP + CoA -> acetyl-CoA + AMP + diphosphate  (nucleus)
   Genes: YALI1_F08845g [YALI1F08845g] Closed in the default model.

2. alcohol dehydrogenase (ethanol to acetaldehyde), EC 1.1.1.1
   NAD + ethanol <-> NADH + acetaldehyde  (cytoplasm)
   Genes: COBRAProtein119 [YALI1A15227g] or YALI1_A16292g [YALI1A16292g] or YALI1_D33961g [YALI1D33961g] or COBRAProtein122 [YALI1E09329g] or COBRAProtein123 [YALI1E21128g]

3. acetaldehyde condensation
   2 acetaldehyde -> (R)-acetoin  (cytoplasm)
   Genes: YALI1_D12832g [YALI1D12832g] or YALI1_D08884g [YALI1D08884g]

4. aldehyde dehydrogenase (acetaldehyde, NADP), EC 1.2.1.5, 1.2.1.4
   H2O + NADP(+)_C21H28N7O17P3 + acetaldehyde -> H+_p+1 + NADPH + acetate  (cytoplasm)
   Genes: YALI1_C04093g [YALI1C04093g] or YALI1_D10197g [YALI1D10197g] or COBRAProtein147 [YALI1E00588g] or YALI1_F06858g [YALI1F06858g]

5. diphosphoglyceromutase, EC 5.4.2.1, 5.4.2.4
   1,3-bisphospho-D-glycerate <-> H+_p+1 + 2,3-bisphospho-D-glyceric acid  (cytoplasm)
   Genes: YALI1_B04138g [YALI1B04138g]

6. enolase, EC 4.2.1.11
   2-phospho-D-glyceric acid + 3 H+_p+1 <-> H2O + phosphoenolpyruvate  (cytoplasm)
   Genes: COBRAProtein296 [YALI1F22436g]

7. pyruvate kinase, EC 2.7.1.40
   phosphoenolpyruvate + ADP -> pyruvate + ATP  (cytoplasm)
   Genes: COBRAProtein600 [YALI1F12842g]

8. pyruvate decarboxylase (acetoin-forming), EC 4.1.1.1
   pyruvate + acetaldehyde -> CO2 + (R)-acetoin  (cytoplasm)
   Genes: YALI1_D12832g [YALI1D12832g] or YALI1_D08884g [YALI1D08884g]

9. fructose-bisphosphate aldolase, EC 4.1.2.13
   D-fructose 1,6-bisphosphate <-> dihydroxyacetone phosphate + glyceraldehyde 3-phosphate + 4 H+_p+1  (cytoplasm)
   Genes: COBRAProtein267 [YALI1E30886g]

10. glucose-6-phosphate isomerase, EC 5.3.1.9
   D-glucose 6-phosphate <-> D-fructose 6-phosphate + 2 H+_p+1  (cytoplasm)
   Genes: YALI1_F11049g [YALI1F11049g]

11. glyceraldehyde-3-phosphate dehydrogenase, EC 1.2.1.12
   phosphate + NAD + glyceraldehyde 3-phosphate <-> 2 H+_p+1 + NADH + 1,3-bisphospho-D-glycerate  (cytoplasm)
   Genes: COBRAProtein378 [YALI1C08262g]

12. phosphofructokinase, EC 2.7.1.11
   ATP + D-fructose 6-phosphate + 2 H+_p+1 -> ADP + D-fructose 1,6-bisphosphate  (cytoplasm)
   Genes: COBRAProtein563 [YALI1D20222g]

13. fructose-bisphosphatase, EC 3.1.3.11
   H2O + D-fructose 1,6-bisphosphate -> phosphate + D-fructose 6-phosphate + 2 H+_p+1  (cytoplasm)
   Genes: YALI1_A15925g [YALI1A15925g]

14. phosphoglycerate kinase, EC 2.7.2.3
   ADP + 1,3-bisphospho-D-glycerate + H+_p+1 <-> ATP + 3-phosphoglycerate  (cytoplasm)
   Genes: COBRAProtein567 [YALI1D15424g]

15. phosphoglycerate mutase, EC 5.4.2.1, 5.4.2.11, 5.4.2.12
   3-phosphoglycerate <-> 2-phospho-D-glyceric acid  (cytoplasm)
   Genes: YALI1_B04138g [YALI1B04138g]

16. triose-phosphate isomerase, EC 5.3.1.1
   dihydroxyacetone phosphate <-> glyceraldehyde 3-phosphate  (cytoplasm)
   Genes: COBRAProtein647 [YALI1F07847g]

17. D-glyceraldehyde-3-phosphate aldose-ketose-isomerase, EC 5.3.1.1
   glyceraldehyde 3-phosphate <-> Glyceron phosphate  (cytoplasm)
   Genes: YALI1_F02481g [YALI1F02481g] or COBRAProtein647 [YALI1F07847g]

18. acetyl-CoA synthetase, EC 6.2.1.1
   CoA + ATP + acetate -> acetyl-CoA + AMP + diphosphate  (cytoplasm)
   Genes: YALI1_F08845g [YALI1F08845g]

19. acetaldehyde dehydrogenase, EC 1.2.1.3
   H2O + NAD + acetaldehyde -> NADH + acetate  (cytoplasm)
   Genes: YALI1_C04093g [YALI1C04093g] or YALI1_D10197g [YALI1D10197g] or COBRAProtein147 [YALI1E00588g] or YALI1_F06858g [YALI1F06858g]

20. aldehyde dehydrogenase (acetylaldehyde, NAD), EC 1.2.1.3, 1.2.1.5
   H2O + NAD + acetaldehyde -> NADH + acetate  (mitochondria)
   Genes: YALI1_C04093g [YALI1C04093g] or YALI1_D10197g [YALI1D10197g] or COBRAProtein147 [YALI1E00588g] or YALI1_F06858g [YALI1F06858g]

21. acetyl-CoA synthetase, EC 6.2.1.1
   ATP + CoA + acetate -> AMP + acetyl-CoA + diphosphate  (mitochondria)
   Genes: YALI1_F08845g [YALI1F08845g] Closed in the default model.

22. aldehyde dehydrogenase (acetylaldehyde, NADP), EC 1.2.1.5, 1.2.1.4
   H2O + NADP(+)_C21H28N7O17P3 + acetaldehyde -> H+_p+1 + NADPH + acetate  (mitochondria)
   Genes: YALI1_C04093g [YALI1C04093g] or YALI1_D10197g [YALI1D10197g] or COBRAProtein147 [YALI1E00588g] or YALI1_F06858g [YALI1F06858g]

23. hexokinase (D-glucose:ATP), EC 2.7.1.1, 2.7.1.-
   ATP + D-glucose -> ADP + D-glucose 6-phosphate  (cytoplasm)
   Genes: COBRAProtein414 [YALI1B29133g] or YALI1_E18539g [YALI1E18539g]

24. phosphoglucomutase, EC 5.4.2.2
   D-glucose 6-phosphate <-> D-glucose 1-phosphate  (cytoplasm)
   Genes: YALI1_E02616g [YALI1E02616g]

25. phosphoenolpyruvate carboxykinase, EC 4.1.1.49
   ATP + oxaloacetate -> CO2 + phosphoenolpyruvate + ADP  (cytoplasm)
   Genes: YALI1_C24367g [YALI1C24367g]

26. Acetaldehyde:NAD+ oxidoreductase, EC 1.2.1.3, 1.2.1.5
   H2O + NAD + acetaldehyde -> NADH + acetate  (mitochondria)
   Genes: YALI1_B02194g [YALI1B02194g] or YALI1_C04093g [YALI1C04093g] or COBRAProtein147 [YALI1E00588g] or YALI1_F31215g [YALI1F31215g]

Genes: YALI1_D12832g, YALI1_D08884g, YALI1_F08845g, COBRAProtein119, YALI1_A16292g, YALI1_D33961g, COBRAProtein122, COBRAProtein123, YALI1_C04093g, YALI1_D10197g, COBRAProtein147, YALI1_F06858g, YALI1_B04138g, COBRAProtein296, YALI1_A15925g, COBRAProtein267, YALI1_F11049g, COBRAProtein378, COBRAProtein414, YALI1_E18539g, YALI1_C24367g, COBRAProtein563, YALI1_E02616g, COBRAProtein567, COBRAProtein600, COBRAProtein647, YALI1_B02194g, YALI1_F31215g, YALI1_F02481g

Subsystem: Glycolysis/Gluconeogenesis